One subsystem of AGORA2 Klebsiella pneumoniae subsp pneumoniae DSM 30104, a genome-scale metabolic model of Klebsiella pneumoniae subsp pneumoniae DSM 30104, version 2.01: 3 reactions and 6 genes.
Reactions are grouped by the subsystem they have in other AGORA2 strains.

- 6,7-dihydrobiopterin + H+ + NADH -> NAD+ + 5,6,7,8-tetrahydrobiopterin in the cytoplasm. 6, 7-Dihydropteridine Reductase (EC 1.5.1.34), encoded by UUU_RS0116130.
- GTP + H2O -> 7,8-dihydroneopterin 3-triphosphate(4-) + Formate + H+ in the cytoplasm. GTP Cyclohydrolase I (EC 3.5.4.16), encoded by UUU_RS05415 or UUU_RS00445 or UUU_RS00080 or WP_032443979.1 or UUU_RS05515.
- 6,7-dihydrobiopterin + H+ + NADPH -> NADP+ + 5,6,7,8-tetrahydrobiopterin in the cytoplasm. NADPH:6, 7-Dihydropteridine Oxidoreductase Ec:1.5.1.34, encoded by UUU_RS0116130.

Genes: UUU_RS0116130, UUU_RS05415, UUU_RS00445, UUU_RS00080, WP_032443979.1, UUU_RS05515

Subsystem: Tetrahydrobiopterin metabolism